Mycobacterium_tuberculosis_H37Rv_SEED_model (yw595/SEED): Reactions with no subsystem (part 2 of 4)
Organism: Mycobacterium tuberculosis H37Rv
515 reactions and 346 genes.

119. CDP-diacylglycerol synthetase (n-C16:1) (rxn08310), EC 2.7.7.41
   CTP + 1,2-dihexadec-9-enoyl-sn-glycerol 3-phosphate ⇌ PPi + CDP-1,2-dihexadec-9-enoylglycerol  (cytosol)
   Genes: peg.2883

120. Phosphatidylserine syntase (n-C16:1) (rxn09209), EC 2.7.8.8
   L-Serine + CDP-1,2-dihexadec-9-enoylglycerol → CMP + H+ + phosphatidylserine dihexadec-9-enoyl  (cytosol)
   Genes: peg.436

121. Phosphatidylserine decarboxylase (n-C16:1) (rxn09201), EC 4.1.1.65
   2 H+ + phosphatidylserine dihexadec-9-enoyl ⇌ CO2 + phosphatidylethanolamine dihexadec-9enoyl  (cytosol)
   Genes: peg.437

122. CDP-Diacylglycerol pyrophostatase (n-C16:1) (rxn08203), EC 3.6.1.26
   H2O + CDP-1,2-dihexadec-9-enoylglycerol → CMP + 1,2-dihexadec-9-enoyl-sn-glycerol 3-phosphate  (cytosol)
   Genes: peg.2291

123. Lysophospholipase L2 (2-acylglycerophosphotidate, n-C16:1) (rxn08821), EC 3.1.1.5
   H2O + 2-hexadec-9-enoyl-sn-glycerol 3-phosphate ⇌ H+ + Glycerol-3-phosphate + hexadecenoate  (cytosol)
   Genes: (peg.183) or (peg.2856)

124. Lysophospholipase L1 (2-acylglycerophosphotidate, n-C12:0) (periplasm) (rxn08796), EC 3.1.1.5
   H2O + 1-dodecanoyl-sn-glycerol 3-phosphate ⇌ H+ + Glycerol-3-phosphate + ddca  (cytosol)
   Genes: (peg.183) or (peg.2856)

125. Lysophospholipase L1 (2-acylglycerophosphotidate, n-C18:1) (periplasm) (rxn08802), EC 3.1.1.5
   H2O + 1-octadec-11-enoyl-sn-glycerol 3-phosphate ⇌ H+ + Glycerol-3-phosphate + octadecenoate  (cytosol)
   Genes: (peg.183) or (peg.2856)

126. Phosphatidylglycerol synthase (n-C14:1) (rxn09110), EC 2.7.8.5
   Glycerol-3-phosphate + CDP-1,2-ditetradec-7-enoylglycerol ⇌ CMP + Phosphatidylglycerophosphate ditetradec-7-enoyl  (cytosol)
   Genes: peg.2614 and peg.2748

127. glycerol-3-phosphate acyltransferase (C18:1) (rxn08552), EC 2.3.1.15
   Glycerol-3-phosphate + Octadecenoyl-ACP → ACP + 1-octadec-11-enoyl-sn-glycerol 3-phosphate  (cytosol)
   Genes: peg.2484

128. 1-octadec-7-enoyl-sn-glycerol 3-phosphate O-acyltransferase (n-C18:1) (rxn08089), EC 2.3.1.51
   Octadecenoyl-ACP + 1-octadec-11-enoyl-sn-glycerol 3-phosphate → ACP + 1,2-dioctadec-11-enoyl-sn-glycerol 3-phosphate  (cytosol)
   Genes: (peg.2184 and peg.2485) or (peg.2184 and peg.3028) or (peg.2184 and peg.3818 and peg.3819)

129. CDP-diacylglycerol synthetase (n-C18:1) (rxn08312), EC 2.7.7.41
   CTP + 1,2-dioctadec-11-enoyl-sn-glycerol 3-phosphate ⇌ PPi + CDP-1,2-dioctadec-11-enoylglycerol  (cytosol)
   Genes: peg.2883

130. CDP-Diacylglycerol pyrophostatase (n-C18:1) (rxn08205), EC 3.6.1.26
   H2O + CDP-1,2-dioctadec-11-enoylglycerol → CMP + 1,2-dioctadec-11-enoyl-sn-glycerol 3-phosphate  (cytosol)
   Genes: peg.2291

131. Phosphatidylserine syntase (n-C18:1) (rxn09211), EC 2.7.8.8
   L-Serine + CDP-1,2-dioctadec-11-enoylglycerol → CMP + H+ + phosphatidylserine dioctadec-11-enoyl  (cytosol)
   Genes: peg.436

132. Phosphatidylserine decarboxylase (n-C18:1) (rxn09203), EC 4.1.1.65
   2 H+ + phosphatidylserine dioctadec-11-enoyl ⇌ CO2 + phosphatidylethanolamine dioctadec-11-enoyl  (cytosol)
   Genes: peg.437

133. Lysophospholipase L2 (2-acylglycerophosphotidate, n-C18:0) (rxn08822), EC 3.1.1.5
   H2O + 2-octadecanoyl-sn-glycerol 3-phosphate ⇌ H+ + Glycerol-3-phosphate + ocdca  (cytosol)
   Genes: (peg.183) or (peg.2856)

134. glycerol-3-phosphate acyltransferase (C16:0) (rxn08549), EC 2.3.1.15
   Glycerol-3-phosphate + Palmitoyl-ACP → ACP + 1-hexadecanoyl-sn-glycerol 3-phosphate  (cytosol)
   Genes: peg.2484

135. palmitoyl-1-acylglycerol-3-phosphate O-acyltransferase (rxn10211), EC 2.3.1.51
   Palmitoyl-CoA + 1-hexadecanoyl-sn-glycerol 3-phosphate → CoA + 1,2-dihexadecanoyl-sn-glycerol 3-phosphate  (cytosol)
   Genes: (peg.2184 and peg.2485) or (peg.2184 and peg.3028) or (peg.2184 and peg.3818 and peg.3819)

136. CDP-diacylglycerol synthetase (n-C16:0) (rxn08309), EC 2.7.7.41
   CTP + 1,2-dihexadecanoyl-sn-glycerol 3-phosphate ⇌ PPi + CDP-1,2-dihexadecanoylglycerol  (cytosol)
   Genes: peg.2883

137. Phosphatidylserine syntase (n-C16:0) (rxn09208), EC 2.7.8.8
   L-Serine + CDP-1,2-dihexadecanoylglycerol → CMP + H+ + phosphatidylserine dihexadecanoyl  (cytosol)
   Genes: peg.436

138. Phosphatidylserine decarboxylase (n-C16:0) (rxn09200), EC 4.1.1.65
   2 H+ + phosphatidylserine dihexadecanoyl ⇌ CO2 + phosphatidylethanolamine dihexadecanoyl  (cytosol)
   Genes: peg.437

139. CDP-Diacylglycerol pyrophostatase (n-C16:0) (rxn08202), EC 3.6.1.26
   H2O + CDP-1,2-dihexadecanoylglycerol → CMP + 1,2-dihexadecanoyl-sn-glycerol 3-phosphate  (cytosol)
   Genes: peg.2291

140. Phosphatidylglycerol synthase (n-C16:0) (rxn09111), EC 2.7.8.5
   Glycerol-3-phosphate + CDP-1,2-dihexadecanoylglycerol ⇌ CMP + Phosphatidylglycerophosphate dihexadecanoyl  (cytosol)
   Genes: peg.2614 and peg.2748

141. 1-hexadecanoyl-sn-glycerol 3-phosphate O-acyltransferase (n-C16:0) (rxn08086), EC 2.3.1.51
   Palmitoyl-ACP + 1-hexadecanoyl-sn-glycerol 3-phosphate → ACP + 1,2-dihexadecanoyl-sn-glycerol 3-phosphate  (cytosol)
   Genes: (peg.2184 and peg.2485) or (peg.2184 and peg.3028) or (peg.2184 and peg.3818 and peg.3819)

142. Lysophospholipase L2 (2-acylglycerophosphotidate, n-C16:0) (rxn08820), EC 3.1.1.5
   H2O + 2-hexadecanoyl-sn-glycerol 3-phosphate ⇌ H+ + Glycerol-3-phosphate + Palmitate  (cytosol)
   Genes: (peg.183) or (peg.2856)

143. CTP:sn-glycerol-3-phosphate cytidylyltransferase (rxn00621), EC 2.7.7.39
   CTP + Glycerol-3-phosphate ⇌ PPi + CDPglycerol  (cytosol)
   Genes: GAPFILLING

144. stearoyl-lipoteichoic acid synthesis (n=24), linked, unsubstituted (rxn10291), EC 2.7.8.12
   24 CDPglycerol + Diglucosyl-1,2 distearoylglycerol ⇌ 24 CMP + Stearoyllipoteichoic acid (n=24), linked, unsubstituted  (cytosol)
   Genes: INITIALGAPFILLING

145. stearoyl-lipoteichoic acid synthesis (n=24), linked, N-acetylglucosamine substituted (rxn10309), EC 2.7.8.-
   24 UDP-N-acetylglucosamine + Stearoyllipoteichoic acid (n=24), linked, unsubstituted ⇌ 24 UDP + Stearoyllipoteichoic acid (n=24), linked, N-acetyl-D-glucosamine  (cytosol)
   Genes: peg.1304

146. stearoyl-lipoteichoic acid synthesis (n=24), linked, glucose substituted (rxn10300), EC 2.4.1.52
   24 UDP-glucose + Stearoyllipoteichoic acid (n=24), linked, unsubstituted ⇌ 24 UDP + Stearoyllipoteichoic acid (n=24), linked, glucose substituted  (cytosol)
   Genes: INITIALGAPFILLING

147. stearoyl-lipoteichoic acid synthesis (n=24), unlinked, D-alanine substituted (rxn10318)
   24 ATP + 24 D-Alanine + Stearoyllipoteichoic acid (n=24), linked, unsubstituted → 24 PPi + 24 AMP + Stearoyllipoteichoic acid (n=24), linked, D-alanine substituted  (cytosol)
   Genes: INITIALGAPFILLING

148. isoheptadecanoyl-lipoteichoic acid synthesis (n=24), linked, unsubstituted (rxn10292), EC 2.7.8.12
   24 CDPglycerol + Diglucosyl-1,2 diisoheptadecanoylglycerol ⇌ 24 CMP + Isoheptadecanoyllipoteichoic acid (n=24), linked, unsubstituted  (cytosol)
   Genes: INITIALGAPFILLING

149. isoheptadecanoyl-lipoteichoic acid synthesis (n=24), linked, N-acetylglucosamine substituted (rxn10310), EC 2.7.8.-
   24 UDP-N-acetylglucosamine + Isoheptadecanoyllipoteichoic acid (n=24), linked, unsubstituted ⇌ 24 UDP + Isoheptadecanoyllipoteichoic acid (n=24), linked, N-acetyl-D-glucosamine  (cytosol)
   Genes: peg.1304

150. isoheptadecanoyl-lipoteichoic acid synthesis (n=24), linked, glucose substituted (rxn10301), EC 2.4.1.52
   24 UDP-glucose + Isoheptadecanoyllipoteichoic acid (n=24), linked, unsubstituted ⇌ 24 UDP + Isoheptadecanoyllipoteichoic acid (n=24), linked, glucose substituted  (cytosol)
   Genes: INITIALGAPFILLING

151. isoheptadecanoyl-lipoteichoic acid synthesis (n=24), unlinked, D-alanine substituted (rxn10319)
   24 ATP + 24 D-Alanine + Isoheptadecanoyllipoteichoic acid (n=24), linked, unsubstituted → 24 PPi + 24 AMP + Isoheptadecanoyllipoteichoic acid (n=24), linked, D-alanine substituted  (cytosol)
   Genes: INITIALGAPFILLING

152. Lysophospholipase L1 (2-acylglycerophosphoethanolamine, n-C16:0) (periplasm) (rxn08806), EC 3.1.1.5
   H2O + 1-Acyl-sn-glycero-3-phosphoethanolamine hexadecanoyl ⇌ H+ + Palmitate + Glycerophosphoethanolamine  (cytosol)
   Genes: (peg.183) or (peg.2856)

153. Lysophospholipase L2 (2-acylglycerophosphoethanolamine, n-C16:0) (rxn08841), EC 3.1.1.5
   H2O + 2-Acyl-sn-glycero-3-phosphoethanolamine (n-C16:0) ⇌ H+ + Palmitate + Glycerophosphoethanolamine  (cytosol)
   Genes: (peg.183) or (peg.2856)

154. Lysophospholipase L1 (2-acylglycerophosphoglycerol, n-C16:0) (periplasm) (rxn08813), EC 3.1.1.5
   H2O + 1-Acyl-sn-glycero-3-phosphoglycerol hexadecanoyl ⇌ H+ + Palmitate + Glycerophosphoglycerol  (cytosol)
   Genes: (peg.183) or (peg.2856)

155. Lysophospholipase L2 (2-acylglycerophosphoglycerol, n-C16:0) (rxn08848), EC 3.1.1.5
   H2O + 2-Acyl-sn-glycero-3-phosphoglycerol hexadecanoyl ⇌ H+ + Palmitate + Glycerophosphoglycerol  (cytosol)
   Genes: (peg.183) or (peg.2856)

156. Lysophospholipase L1 (2-acylglycerophosphoglycerol, n-C12:0) (periplasm) (rxn08810), EC 3.1.1.5
   H2O + 1-Acyl-sn-glycero-3-phosphoglycerol dodecanoyl ⇌ H+ + ddca + Glycerophosphoglycerol  (cytosol)
   Genes: (peg.183) or (peg.2856)

157. Lysophospholipase L2 (2-acylglycerophosphoethanolamine, n-C12:0) (rxn08838), EC 3.1.1.5
   H2O + 2-Acyl-sn-glycero-3-phosphoethanolamine dodecanoyl ⇌ H+ + Glycerophosphoethanolamine + ddca  (cytosol)
   Genes: (peg.183) or (peg.2856)

158. Lysophospholipase L2 (2-acylglycerophosphoethanolamine, n-C16:1) (rxn08842), EC 3.1.1.5
   H2O + 2-Acyl-sn-glycero-3-phosphoethanolamine hexadec-9-enoyl ⇌ H+ + Glycerophosphoethanolamine + hexadecenoate  (cytosol)
   Genes: (peg.183) or (peg.2856)

159. Lysophospholipase L1 (2-acylglycerophosphoethanolamine, n-C16:1) (periplasm) (rxn08807), EC 3.1.1.5
   H2O + 1-Acyl-sn-glycero-3-phosphoethanolamine hexadec-9-enoyl ⇌ H+ + Glycerophosphoethanolamine + hexadecenoate  (cytosol)
   Genes: (peg.183) or (peg.2856)

160. Lysophospholipase L1 (2-acylglycerophosphoethanolamine, n-C18:1) (periplasm) (rxn08809), EC 3.1.1.5
   H2O + L-2-Lysophosphatidylethanolamine ⇌ H+ + Glycerophosphoethanolamine + octadecenoate  (cytosol)
   Genes: (peg.183) or (peg.2856)

161. Lysophospholipase L2 (2-acylglycerophosphoethanolamine, n-C18:1) (rxn08844), EC 3.1.1.5
   H2O + 2-Acyl-sn-glycero-3-phosphoethanolamine octadec-11-enoyl ⇌ H+ + Glycerophosphoethanolamine + octadecenoate  (cytosol)
   Genes: (peg.183) or (peg.2856)

162. Lysophospholipase L1 (2-acylglycerophosphoethanolamine, n-C14:0) (periplasm) (rxn08804), EC 3.1.1.5
   H2O + 1-Acyl-sn-glycero-3-phosphoethanolamine tetradecanoyl ⇌ H+ + Glycerophosphoethanolamine + Myristic acid  (cytosol)
   Genes: (peg.183) or (peg.2856)

163. Lysophospholipase L2 (2-acylglycerophosphoethanolamine, n-C14:0) (rxn08839), EC 3.1.1.5
   H2O + 2-Acyl-sn-glycero-3-phosphoethanolamine tetradecanoyl ⇌ H+ + Glycerophosphoethanolamine + Myristic acid  (cytosol)
   Genes: (peg.183) or (peg.2856)

164. Lysophospholipase L2 (2-acylglycerophosphoethanolamine, n-C18:0) (rxn08843), EC 3.1.1.5
   H2O + 2-Acyl-sn-glycero-3-phosphoethanolamine (n-C18:0) ⇌ H+ + Glycerophosphoethanolamine + ocdca  (cytosol)
   Genes: (peg.183) or (peg.2856)

165. Lysophospholipase L1 (2-acylglycerophosphoethanolamine, n-C14:1) (periplasm) (rxn08805), EC 3.1.1.5
   H2O + 1-Acyl-sn-glycero-3-phosphoethanolamine tetradec-7-enoyl ⇌ H+ + Glycerophosphoethanolamine + tetradecenoate  (cytosol)
   Genes: (peg.183) or (peg.2856)

166. Lysophospholipase L1 (2-acylglycerophosphoethanolamine, n-C12:0) (periplasm) (rxn08803), EC 3.1.1.5
   H2O + 1-Acyl-sn-glycero-3-phosphoethanolamine dodecanoyl ⇌ H+ + Glycerophosphoethanolamine + ddca  (cytosol)
   Genes: (peg.183) or (peg.2856)

167. Lysophospholipase L2 (2-acylglycerophosphoethanolamine, n-C14:1) (rxn08840), EC 3.1.1.5
   H2O + 2-Acyl-sn-glycero-3-phosphoethanolamine tetradec-7-enoyl ⇌ H+ + Glycerophosphoethanolamine + tetradecenoate  (cytosol)
   Genes: (peg.183) or (peg.2856)

168. Lysophospholipase L2 (2-acylglycerophosphoglycerol, n-C14:1) (rxn08847), EC 3.1.1.5
   H2O + 2-Acyl-sn-glycero-3-phosphoglycerol tetradec-7-enoyl ⇌ H+ + Glycerophosphoglycerol + tetradecenoate  (cytosol)
   Genes: (peg.183) or (peg.2856)

169. Lysophospholipase L1 (2-acylglycerophosphoglycerol, n-C18:0) (periplasm) (rxn08815), EC 3.1.1.5
   H2O + 1-Acyl-sn-glycero-3-phosphoglycerol octadecanoyl ⇌ H+ + ocdca + Glycerophosphoglycerol  (cytosol)
   Genes: (peg.183) or (peg.2856)

170. fatty-acid--CoA ligase (octadecanoate) (rxn09449), EC 6.2.1.3
   ATP + CoA + H+ + ocdca → PPi + AMP + strcoa  (cytosol)
   Genes: (peg.1429 and peg.3804 and peg.404) or (peg.1927 and peg.3804 and peg.404) or (peg.2189 and peg.3804 and peg.404) or (peg.2507 and peg.3804 and peg.404) or (peg.2592 and peg.3804 and peg.404) or (peg.2932 and peg.3804 and peg.404) or (peg.2943 and peg.3804 and peg.404) or (peg.2952 and peg.3804 and peg.404) or (peg.3091 and peg.3804 and peg.404) or (peg.3518 and peg.3804 and peg.404) or (peg.3804 and peg.3829 and peg.404)

171. Lysophospholipase L2 (2-acylglycerophosphoglycerol, n-C18:0) (rxn08850), EC 3.1.1.5
   H2O + 2-Acyl-sn-glycero-3-phosphoglycerol octadecanoyl ⇌ H+ + ocdca + Glycerophosphoglycerol  (cytosol)
   Genes: (peg.183) or (peg.2856)

172. Lysophospholipase L1 (2-acylglycerophosphoglycerol, n-C16:1) (periplasm) (rxn08814), EC 3.1.1.5
   H2O + 1-Acyl-sn-glycero-3-phosphoglycerol hexadec-9-enoyl ⇌ H+ + Glycerophosphoglycerol + hexadecenoate  (cytosol)
   Genes: (peg.183) or (peg.2856)

173. Lysophospholipase L1 (2-acylglycerophosphoglycerol, n-C18:1) (periplasm) (rxn08816), EC 3.1.1.5
   H2O + 1-Acyl-sn-glycero-3-phosphoglycerol octadec-11-enoyl ⇌ H+ + Glycerophosphoglycerol + octadecenoate  (cytosol)
   Genes: (peg.183) or (peg.2856)

174. Lysophospholipase L2 (2-acylglycerophosphoglycerol, n-C14:0) (rxn08846), EC 3.1.1.5
   H2O + 2-Acyl-sn-glycero-3-phosphoglycerol tetradecanoyl ⇌ H+ + Glycerophosphoglycerol + Myristic acid  (cytosol)
   Genes: (peg.183) or (peg.2856)

175. Lysophospholipase L2 (2-acylglycerophosphoglycerol, n-C12:0) (rxn08845), EC 3.1.1.5
   H2O + 2-Acyl-sn-glycero-3-phosphoglycerol dodecanoyl ⇌ H+ + ddca + Glycerophosphoglycerol  (cytosol)
   Genes: (peg.183) or (peg.2856)

176. Lysophospholipase L2 (2-acylglycerophosphoglycerol, n-C16:1) (rxn08849), EC 3.1.1.5
   H2O + 2-Acyl-sn-glycero-3-phosphoglycerol hexadec-9-enoyl ⇌ H+ + Glycerophosphoglycerol + hexadecenoate  (cytosol)
   Genes: (peg.183) or (peg.2856)

177. Lysophospholipase L1 (2-acylglycerophosphoglycerol, n-C14:1) (periplasm) (rxn08812), EC 3.1.1.5
   H2O + 1-Acyl-sn-glycero-3-phosphoglycerol tetradec-7-enoyl ⇌ H+ + Glycerophosphoglycerol + tetradecenoate  (cytosol)
   Genes: (peg.183) or (peg.2856)

178. fatty-acid--CoA ligase (hexadecenoate), peroxisomal (rxn09450), EC 6.2.1.3
   ATP + CoA + H+ + hexadecenoate → PPi + AMP + Hexadecenoyl-CoA  (cytosol)
   Genes: (peg.1429 and peg.3804 and peg.404) or (peg.1927 and peg.3804 and peg.404) or (peg.2189 and peg.3804 and peg.404) or (peg.2507 and peg.3804 and peg.404) or (peg.2592 and peg.3804 and peg.404) or (peg.2932 and peg.3804 and peg.404) or (peg.2943 and peg.3804 and peg.404) or (peg.2952 and peg.3804 and peg.404) or (peg.3091 and peg.3804 and peg.404) or (peg.3518 and peg.3804 and peg.404) or (peg.3804 and peg.3829 and peg.404)

179. fatty-acid--CoA ligase (tetradecanoate) (rxn05736), EC 6.2.1.3
   ATP + CoA + H+ + Myristic acid → PPi + AMP + Myristoyl-CoA  (cytosol)
   Genes: (peg.1429 and peg.3804 and peg.404) or (peg.1927 and peg.3804 and peg.404) or (peg.2189 and peg.3804 and peg.404) or (peg.2507 and peg.3804 and peg.404) or (peg.2592 and peg.3804 and peg.404) or (peg.2932 and peg.3804 and peg.404) or (peg.2943 and peg.3804 and peg.404) or (peg.2952 and peg.3804 and peg.404) or (peg.3091 and peg.3804 and peg.404) or (peg.3518 and peg.3804 and peg.404) or (peg.3804 and peg.3829 and peg.404)

180. fatty-acid--CoA ligase (octadecenoate) (rxn09448), EC 6.2.1.3
   ATP + CoA + H+ + octadecenoate → PPi + AMP + Octadecenoyl-CoA  (cytosol)
   Genes: (peg.1429 and peg.3804 and peg.404) or (peg.1927 and peg.3804 and peg.404) or (peg.2189 and peg.3804 and peg.404) or (peg.2507 and peg.3804 and peg.404) or (peg.2592 and peg.3804 and peg.404) or (peg.2932 and peg.3804 and peg.404) or (peg.2943 and peg.3804 and peg.404) or (peg.2952 and peg.3804 and peg.404) or (peg.3091 and peg.3804 and peg.404) or (peg.3518 and peg.3804 and peg.404) or (peg.3804 and peg.3829 and peg.404)

181. 1-tetradecanoyl-sn-glycerol 3-phosphate O-acyltransferase (n-C12:0) (rxn08083), EC 2.3.1.51
   Dodecanoyl-ACP + 1-dodecanoyl-sn-glycerol 3-phosphate → ACP + 1,2-didodecanoyl-sn-glycerol 3-phosphate  (cytosol)
   Genes: (peg.2184 and peg.2485) or (peg.2184 and peg.3028) or (peg.2184 and peg.3818 and peg.3819)

182. CDP-diacylglycerol synthetase (n-C12:0) (rxn08306), EC 2.7.7.41
   CTP + 1,2-didodecanoyl-sn-glycerol 3-phosphate ⇌ PPi + CDP-1,2-didodecanoylglycerol  (cytosol)
   Genes: peg.2883

183. CDP-Diacylglycerol pyrophostatase (n-C12:0) (rxn08199), EC 3.6.1.26
   H2O + CDP-1,2-didodecanoylglycerol → CMP + 1,2-didodecanoyl-sn-glycerol 3-phosphate  (cytosol)
   Genes: peg.2291

184. Phosphatidylserine syntase (n-C12:0) (rxn09205), EC 2.7.8.8
   L-Serine + CDP-1,2-didodecanoylglycerol → CMP + H+ + phosphatidylserine didodecanoyl  (cytosol)
   Genes: peg.436

185. Phosphatidylserine decarboxylase (n-C12:0) (rxn09197), EC 4.1.1.65
   2 H+ + phosphatidylserine didodecanoyl ⇌ CO2 + phosphatidylethanolamine didodecanoyl  (cytosol)
   Genes: peg.437

186. 5-methyl-3-oxo-hexanoyl-ACP:NADP+ oxidoreductase (rxn05385), EC 1.1.1.0
   NADPH + H+ + 5-methyl-3-oxo-hexanoyl-ACP ⇌ NADP + 5-methyl-3-hydroxy-hexanoyl-ACP  (cytosol)
   Genes: (peg.1485) or (peg.242)

187. 5-methyl-3-hydroxy-hexanoyl-ACP hydro-lyase (rxn05386), EC 4.2.1.0
   5-methyl-3-hydroxy-hexanoyl-ACP ⇌ H2O + 5-methyl-trans-hex-2-enoyl-ACP  (cytosol)
   Genes: INITIALGAPFILLING

188. 5-methyl-trans-hex-2-enoyl-ACP:NAD+ oxidoreductase (A-specific) (rxn05439), EC 1.3.1.0
   NADH + H+ + 5-methyl-trans-hex-2-enoyl-ACP → NAD + 5-methyl-hexanoyl-ACP  (cytosol)
   Genes: peg.1486

189. 5-methyl-hexanoyl-ACP:malonyl-[acyl-carrier-protein] C-acyltransferase (decarboxylating) (rxn05388), EC 2.3.1.0
   H+ + Malonyl-acyl-carrierprotein- + 5-methyl-hexanoyl-ACP → CO2 + ACP + 7-methyl-3-oxo-octanoyl-ACP  (cytosol)
   Genes: peg.2247 and peg.2248

190. 7-methyl-3-oxo-octanoyl-ACP:NADP+ oxidoreductase (rxn05389), EC 1.1.1.0
   NADPH + H+ + 7-methyl-3-oxo-octanoyl-ACP ⇌ NADP + 7-methyl-3-hydroxy-octanoyl-ACP  (cytosol)
   Genes: (peg.1485) or (peg.242)

191. 7-methyl-3-hydroxy-octanoyl-ACP hydro-lyase (rxn05390), EC 4.2.1.0
   7-methyl-3-hydroxy-octanoyl-ACP ⇌ H2O + 7-methyl-trans-oct-2-enoyl-ACP  (cytosol)
   Genes: INITIALGAPFILLING

192. 7-methyl-trans-oct-2-enoyl-ACP:NAD+ oxidoreductase (A-specific) (rxn05440), EC 1.3.1.0
   NADH + H+ + 7-methyl-trans-oct-2-enoyl-ACP → NAD + 7-methyl-octanoyl-ACP  (cytosol)
   Genes: peg.1486

193. 7-methyl-octanoyl-ACP:malonyl-[acyl-carrier-protein] C-acyltransferase (decarboxylating) (rxn05392), EC 2.3.1.0
   H+ + Malonyl-acyl-carrierprotein- + 7-methyl-octanoyl-ACP → CO2 + ACP + 9-methyl-3-oxo-decanoyl-ACP  (cytosol)
   Genes: peg.2247 and peg.2248

194. 9-methyl-3-oxo-decanoyl-ACP:NADP+ oxidoreductase (rxn05393), EC 1.1.1.0
   NADPH + H+ + 9-methyl-3-oxo-decanoyl-ACP ⇌ NADP + 9-methyl-3-hydroxy-decanoyl-ACP  (cytosol)
   Genes: (peg.1485) or (peg.242)

195. 9-methyl-3-hydroxy-decanoyl-ACP hydro-lyase (rxn05394), EC 4.2.1.0
   9-methyl-3-hydroxy-decanoyl-ACP ⇌ H2O + 9-methyl-trans-dec-2-enoyl-ACP  (cytosol)
   Genes: INITIALGAPFILLING

196. 9-methyl-trans-dec-2-enoyl-ACP:NAD+ oxidoreductase (A-specific) (rxn05441), EC 1.3.1.0
   NADH + H+ + 9-methyl-trans-dec-2-enoyl-ACP → NAD + 9-methyl-decanoyl-ACP  (cytosol)
   Genes: peg.1486

197. 9-methyl-decanoyl-ACP:malonyl-[acyl-carrier-protein] C-acyltransferase (decarboxylating) (rxn05396), EC 2.3.1.0
   H+ + Malonyl-acyl-carrierprotein- + 9-methyl-decanoyl-ACP → CO2 + ACP + 11-methyl-3-oxo-dodecanoyl-ACP  (cytosol)
   Genes: peg.2247 and peg.2248

198. 11-methyl-3-oxo-dodecanoyl-ACP:NADP+ oxidoreductase (rxn05397), EC 1.1.1.0
   NADPH + H+ + 11-methyl-3-oxo-dodecanoyl-ACP ⇌ NADP + 11-methyl-3-hydroxy-dodecanoyl-ACP  (cytosol)
   Genes: (peg.1485) or (peg.242)

199. 11-methyl-3-hydroxy-dodecanoyl-ACP hydro-lyase (rxn05398), EC 4.2.1.0
   11-methyl-3-hydroxy-dodecanoyl-ACP ⇌ H2O + 11-methyl-trans-dodec-2-enoyl-ACP  (cytosol)
   Genes: INITIALGAPFILLING

200. 11-methyl-trans-dodec-2-enoyl-ACP:NAD+ oxidoreductase (A-specific) (rxn05442), EC 1.3.1.0
   NADH + H+ + 11-methyl-trans-dodec-2-enoyl-ACP → NAD + 11-methyl-dodecanoyl-ACP  (cytosol)
   Genes: peg.1486

201. 11-methyl-dodecanoyl-ACP:malonyl-[acyl-carrier-protein] C-acyltransferase (decarboxylating) (rxn05400), EC 2.3.1.0
   H+ + Malonyl-acyl-carrierprotein- + 11-methyl-dodecanoyl-ACP → CO2 + ACP + 13-methyl-3-oxo-tetra-decanoyl-ACP  (cytosol)
   Genes: peg.2247 and peg.2248

202. 13-methyl-3-oxo-tetra-decanoyl-ACP:NADP+ oxidoreductase (rxn05401), EC 1.1.1.0
   NADPH + H+ + 13-methyl-3-oxo-tetra-decanoyl-ACP ⇌ NADP + 13-methyl-3-hydroxy-tetra-decanoyl-ACP  (cytosol)
   Genes: (peg.1485) or (peg.242)

203. 13-methyl-3-hydroxy-tetra-decanoyl-ACP hydro-lyase (rxn05402), EC 4.2.1.0
   13-methyl-3-hydroxy-tetra-decanoyl-ACP ⇌ H2O + 13-methyl-trans-tetra-dec-2-enoyl-ACP  (cytosol)
   Genes: INITIALGAPFILLING

204. 13-methyl-trans-tetra-dec-2-enoyl-ACP:NAD+ oxidoreductase (A-specific) (rxn05443), EC 1.3.1.0
   NADH + H+ + 13-methyl-trans-tetra-dec-2-enoyl-ACP → NAD + 13-methyl-tetra-decanoyl-ACP  (cytosol)
   Genes: peg.1486

205. 13-methyl-tetra-decanoyl-ACP:malonyl-[acyl-carrier-protein] C-acyltransferase (decarboxylating) (rxn05404), EC 2.3.1.0
   H+ + Malonyl-acyl-carrierprotein- + 13-methyl-tetra-decanoyl-ACP → CO2 + ACP + 15-methyl-3-oxo-hexa-decanoyl-ACP  (cytosol)
   Genes: peg.2247 and peg.2248

206. 15-methyl-3-oxo-hexa-decanoyl-ACP:NADP+ oxidoreductase (rxn05405), EC 1.1.1.0
   NADPH + H+ + 15-methyl-3-oxo-hexa-decanoyl-ACP ⇌ NADP + 15-methyl-3-hydroxy-hexa-decanoyl-ACP  (cytosol)
   Genes: (peg.1485) or (peg.242)

207. 15-methyl-3-hydroxy-hexa-decanoyl-ACP hydro-lyase (rxn05406), EC 4.2.1.0
   15-methyl-3-hydroxy-hexa-decanoyl-ACP ⇌ H2O + 15-methyl-trans-hexa-dec-2-enoyl-ACP  (cytosol)
   Genes: INITIALGAPFILLING

208. 15-methyl-trans-hexa-dec-2-enoyl-ACP:NAD+ oxidoreductase (A-specific) (rxn05444), EC 1.3.1.0
   NADH + H+ + 15-methyl-trans-hexa-dec-2-enoyl-ACP → NAD + 15-methyl-hexa-decanoyl-ACP  (cytosol)
   Genes: peg.1486

209. 4-methyl-3-oxo-hexanoyl-ACP:NADP+ oxidoreductase (rxn05360), EC 1.1.1.0
   NADPH + H+ + 4-methyl-3-oxo-hexanoyl-ACP ⇌ NADP + 4-methyl-3-hydroxy-hexanoyl-ACP  (cytosol)
   Genes: (peg.1485) or (peg.242)

210. 4-methyl-3-hydroxy-hexanoyl-ACP hydro-lyase (rxn05361), EC 4.2.1.0
   4-methyl-3-hydroxy-hexanoyl-ACP ⇌ H2O + 4-methyl-trans-hex-2-enoyl-ACP  (cytosol)
   Genes: INITIALGAPFILLING

211. 4-methyl-trans-hex-2-enoyl-ACP:NAD+ oxidoreductase (A-specific) (rxn05433), EC 1.3.1.0
   NADH + H+ + 4-methyl-trans-hex-2-enoyl-ACP → NAD + 4-methyl-hexanoyl-ACP  (cytosol)
   Genes: peg.1486

212. 4-methyl-hexanoyl-ACP:malonyl-[acyl-carrier-protein] C-acyltransferase (decarboxylating) (rxn05363), EC 2.3.1.0
   H+ + Malonyl-acyl-carrierprotein- + 4-methyl-hexanoyl-ACP → CO2 + ACP + 6-methyl-3-oxo-octanoyl-ACP  (cytosol)
   Genes: peg.2247 and peg.2248

213. 6-methyl-3-oxo-octanoyl-ACP:NADP+ oxidoreductase (rxn05364), EC 1.1.1.0
   NADPH + H+ + 6-methyl-3-oxo-octanoyl-ACP ⇌ NADP + 6-methyl-3-hydroxy-octanoyl-ACP  (cytosol)
   Genes: (peg.1485) or (peg.242)

214. 6-methyl-3-hydroxy-octanoyl-ACP hydro-lyase (rxn05365), EC 4.2.1.0
   6-methyl-3-hydroxy-octanoyl-ACP ⇌ H2O + 6-methyl-trans-oct-2-enoyl-ACP  (cytosol)
   Genes: INITIALGAPFILLING

215. 6-methyl-trans-oct-2-enoyl-ACP:NAD+ oxidoreductase (A-specific) (rxn05434), EC 1.3.1.0
   NADH + H+ + 6-methyl-trans-oct-2-enoyl-ACP → NAD + 6-methyl-octanoyl-ACP  (cytosol)
   Genes: peg.1486

216. 6-methyl-octanoyl-ACP:malonyl-[acyl-carrier-protein] C-acyltransferase (decarboxylating) (rxn05367), EC 2.3.1.0
   H+ + Malonyl-acyl-carrierprotein- + 6-methyl-octanoyl-ACP → CO2 + ACP + 8-methyl-3-oxo-decanoyl-ACP  (cytosol)
   Genes: peg.2247 and peg.2248

217. 8-methyl-3-oxo-decanoyl-ACP:NADP+ oxidoreductase (rxn05368), EC 1.1.1.0
   NADPH + H+ + 8-methyl-3-oxo-decanoyl-ACP ⇌ NADP + 8-methyl-3-hydroxy-decanoyl-ACP  (cytosol)
   Genes: (peg.1485) or (peg.242)

218. 8-methyl-3-hydroxy-decanoyl-ACP hydro-lyase (rxn05369), EC 4.2.1.0
   8-methyl-3-hydroxy-decanoyl-ACP ⇌ H2O + 8-methyl-trans-dec-2-enoyl-ACP  (cytosol)
   Genes: INITIALGAPFILLING

219. 8-methyl-trans-dec-2-enoyl-ACP:NAD+ oxidoreductase (A-specific) (rxn05435), EC 1.3.1.0
   NADH + H+ + 8-methyl-trans-dec-2-enoyl-ACP → NAD + 8-methyl-decanoyl-ACP  (cytosol)
   Genes: peg.1486

220. 8-methyl-decanoyl-ACP:malonyl-[acyl-carrier-protein] C-acyltransferase (decarboxylating) (rxn05371), EC 2.3.1.0
   H+ + Malonyl-acyl-carrierprotein- + 8-methyl-decanoyl-ACP → CO2 + ACP + 10-methyl-3-oxo-dodecanoyl-ACP  (cytosol)
   Genes: peg.2247 and peg.2248

221. 10-methyl-3-oxo-dodecanoyl-ACP:NADP+ oxidoreductase (rxn05372), EC 1.1.1.0
   NADPH + H+ + 10-methyl-3-oxo-dodecanoyl-ACP ⇌ NADP + 10-methyl-3-hydroxy-dodecanoyl-ACP  (cytosol)
   Genes: (peg.1485) or (peg.242)

222. 10-methyl-3-hydroxy-dodecanoyl-ACP hydro-lyase (rxn05373), EC 4.2.1.0
   10-methyl-3-hydroxy-dodecanoyl-ACP ⇌ H2O + 10-methyl-trans-dodec-2-enoyl-ACP  (cytosol)
   Genes: INITIALGAPFILLING

223. 10-methyl-trans-dodec-2-enoyl-ACP:NAD+ oxidoreductase (A-specific) (rxn05436), EC 1.3.1.0
   NADH + H+ + 10-methyl-trans-dodec-2-enoyl-ACP → NAD + 10-methyl-dodecanoyl-ACP  (cytosol)
   Genes: peg.1486

224. 10-methyl-dodecanoyl-ACP:malonyl-[acyl-carrier-protein] C-acyltransferase (decarboxylating) (rxn05375), EC 2.3.1.0
   H+ + Malonyl-acyl-carrierprotein- + 10-methyl-dodecanoyl-ACP → CO2 + ACP + 12-methyl-3-oxo-tetra-decanoyl-ACP  (cytosol)
   Genes: peg.2247 and peg.2248

225. 12-methyl-3-oxo-tetra-decanoyl-ACP:NADP+ oxidoreductase (rxn05376), EC 1.1.1.0
   NADPH + H+ + 12-methyl-3-oxo-tetra-decanoyl-ACP ⇌ NADP + 12-methyl-3-hydroxy-tetra-decanoyl-ACP  (cytosol)
   Genes: (peg.1485) or (peg.242)

226. 12-methyl-3-hydroxy-tetra-decanoyl-ACP hydro-lyase (rxn05377), EC 4.2.1.0
   12-methyl-3-hydroxy-tetra-decanoyl-ACP ⇌ H2O + 12-methyl-trans-tetra-dec-2-enoyl-ACP  (cytosol)
   Genes: INITIALGAPFILLING

227. 12-methyl-trans-tetra-dec-2-enoyl-ACP:NAD+ oxidoreductase (A-specific) (rxn05437), EC 1.3.1.0
   NADH + H+ + 12-methyl-trans-tetra-dec-2-enoyl-ACP → NAD + 12-methyl-tetra-decanoyl-ACP  (cytosol)
   Genes: peg.1486

228. 12-methyl-tetra-decanoyl-ACP:malonyl-[acyl-carrier-protein] C-acyltransferase (decarboxylating) (rxn05379), EC 2.3.1.0
   H+ + Malonyl-acyl-carrierprotein- + 12-methyl-tetra-decanoyl-ACP → CO2 + ACP + 14-methyl-3-oxo-hexa-decanoyl-ACP  (cytosol)
   Genes: peg.2247 and peg.2248

229. 14-methyl-3-oxo-hexa-decanoyl-ACP:NADP+ oxidoreductase (rxn05380), EC 1.1.1.0
   NADPH + H+ + 14-methyl-3-oxo-hexa-decanoyl-ACP ⇌ NADP + 14-methyl-3-hydroxy-hexa-decanoyl-ACP  (cytosol)
   Genes: (peg.1485) or (peg.242)

230. 14-methyl-3-hydroxy-hexa-decanoyl-ACP hydro-lyase (rxn05381), EC 4.2.1.0
   14-methyl-3-hydroxy-hexa-decanoyl-ACP ⇌ H2O + 14-methyl-trans-hexa-dec-2-enoyl-ACP  (cytosol)
   Genes: INITIALGAPFILLING

231. 14-methyl-trans-hexa-dec-2-enoyl-ACP:NAD+ oxidoreductase (A-specific) (rxn05438), EC 1.3.1.0
   NADH + H+ + 14-methyl-trans-hexa-dec-2-enoyl-ACP → NAD + 14-methyl-hexa-decanoyl-ACP  (cytosol)
   Genes: peg.1486

232. 4-methyl-3-oxo-pentanoyl-ACP:NADP+ oxidoreductase (rxn05410), EC 1.1.1.0
   NADPH + H+ + 4-methyl-3-oxo-pentanoyl-ACP ⇌ NADP + 4-methyl-3-hydroxy-pentanoyl-ACP  (cytosol)
   Genes: (peg.1485) or (peg.242)

233. 1-tetradec-7-enoyl-sn-glycerol 3-phosphate O-acyltransferase (n-C14:1) (rxn08085), EC 2.3.1.51
   Tetradecenoyl-ACP + 1-tetradec-7-enoyl-sn-glycerol 3-phosphate → ACP + 1,2-ditetradec-7-enoyl-sn-glycerol 3-phosphate  (cytosol)
   Genes: (peg.2184 and peg.2485) or (peg.2184 and peg.3028) or (peg.2184 and peg.3818 and peg.3819)

234. CDP-diacylglycerol synthetase (n-C14:1) (rxn08308), EC 2.7.7.41
   CTP + 1,2-ditetradec-7-enoyl-sn-glycerol 3-phosphate ⇌ PPi + CDP-1,2-ditetradec-7-enoylglycerol  (cytosol)
   Genes: peg.2883

235. Phosphatidylserine syntase (n-C14:1) (rxn09207), EC 2.7.8.8
   L-Serine + CDP-1,2-ditetradec-7-enoylglycerol → CMP + H+ + phosphatidylserine ditetradec-7-enoyl  (cytosol)
   Genes: peg.436

236. Phosphatidylserine decarboxylase (n-C14:1) (rxn09199), EC 4.1.1.65
   2 H+ + phosphatidylserine ditetradec-7-enoyl ⇌ CO2 + phosphatidylethanolamine ditetradec-7-enoyl  (cytosol)
   Genes: peg.437

237. CDP-Diacylglycerol pyrophostatase (n-C14:1) (rxn08201), EC 3.6.1.26
   H2O + CDP-1,2-ditetradec-7-enoylglycerol → CMP + 1,2-ditetradec-7-enoyl-sn-glycerol 3-phosphate  (cytosol)
   Genes: peg.2291

238. Lysophospholipase L1 (2-acylglycerophosphoethanolamine, n-C18:0) (periplasm) (rxn08808), EC 3.1.1.5
   H2O + H+ + L-2-Lysophosphatidylethanolamine → Glycerophosphoethanolamine + ocdca  (cytosol)
   Genes: (peg.183) or (peg.2856)

239. (S)-Hydroxyhexanoyl-CoA hydro-lyase (rxn03250), EC 4.2.1.17
   (S)-Hydroxyhexanoyl-CoA ⇌ H2O + (2E)-Hexenoyl-CoA  (cytosol)
   Genes: (peg.1143 and peg.1144) or (peg.2488) or (peg.2681) or (peg.3041) or (peg.3519)

240. acyl-CoA dehydrogenase (hexanoyl-CoA) (rxn10010), EC 1.3.99.3
   NADH + H+ + (2E)-Hexenoyl-CoA → NAD + Hexanoyl-CoA  (cytosol)
   Genes: peg.3566 and peg.3567

241. FACOAL170(ISO) (rxn05252), EC 6.2.1.3
   ATP + CoA + H+ + fa11 → PPi + AMP + fa11coa  (cytosol)
   Genes: (peg.1429 and peg.3804 and peg.404) or (peg.1927 and peg.3804 and peg.404) or (peg.2189 and peg.3804 and peg.404) or (peg.2507 and peg.3804 and peg.404) or (peg.2592 and peg.3804 and peg.404) or (peg.2932 and peg.3804 and peg.404) or (peg.2943 and peg.3804 and peg.404) or (peg.2952 and peg.3804 and peg.404) or (peg.3091 and peg.3804 and peg.404) or (peg.3518 and peg.3804 and peg.404) or (peg.3804 and peg.3829 and peg.404)